# Cardiolipin Biosynthesis CL(18:1(9Z)/20:3(11Z,14Z,17Z)/18:2(9Z,12Z)/22:5(7Z,10Z,13Z,16Z,19Z)) (SMP0215421)

Organism: Homo sapiens
Category: Metabolite Pathway / Metabolic

## Description
Cardiolipin (CL) is an important component of the inner mitochondrial membrane where it constitutes about 20% of the total lipid composition. It is essential for the optimal function of numerous enzymes that are involved in mitochondrial energy metabolism (Wikipedia). Cardiolipin biosynthesis occurs mainly in the mitochondria, but there also exists an alternative synthesis route for CDP-diacylglycerol that takes place in the endoplasmic reticulum. This second route may supplement this pathway. All membrane-localized enzymes are coloured dark green in the image. First, dihydroxyacetone phosphate (or glycerone phosphate) from glycolysis is used by the cytosolic enzyme glycerol-3-phosphate dehydrogenase [NAD(+)] to synthesize sn-glycerol 3-phosphate. Second, the mitochondrial outer membrane enzyme glycerol-3-phosphate acyltransferase esterifies an acyl-group to the sn-1 position of sn-glycerol 3-phosphate to form 1-acyl-sn-glycerol 3-phosphate (lysophosphatidic acid or LPA). Third, the enzyme 1-acyl-sn-glycerol-3-phosphate acyltransferase converts LPA into phosphatidic acid (PA or 1,2-diacyl-sn-glycerol 3-phosphate) by esterifying an acyl-group to the sn-2 position of the glycerol backbone. PA is then transferred to the inner mitochondrial membrane to continue cardiolipin synthesis. Fourth, magnesium-dependent phosphatidate cytidylyltransferase catalyzes the conversion of PA into CDP-diacylglycerol. Fifth, CDP-diacylglycerol--glycerol-3-phosphate 3-phosphatidyltransferase synthesizes phosphatidylglycerophosphate (PGP). Sixth, phosphatidylglycerophosphatase and protein-tyrosine phosphatase dephosphorylates PGP to form phosphatidylglycerol (PG). Last, cardiolipin synthase catalyzes the synthesis of cardiolipin by transferring a phosphatidyl group from a second CDP-diacylglycerol to PG. It requires a divalent metal cation cofactor.

## Reactions among these elements
1. Dihydroxyacetone phosphate + NADH => Glycerol 3-phosphate + NAD; catalyst: Glycerol-3-phosphate dehydrogenase [NAD(+)], cytoplasmic (GPD1)
2. Oleoyl-CoA + Glycerol 3-phosphate => Coenzyme A + LysoPA(18:1(9Z)/0:0); catalyst: Glycerol-3-phosphate acyltransferase (GPAM), glycerol-3-phosphate acyltransferase

## Proteins
Glycerol-3-phosphate dehydrogenase [NAD(+)], cytoplasmic (GPD1, P21695); 1-Acyl-sn-glycerol-3-phosphate acyltransferase epsilon (AGPAT5, Q9NUQ2); Phosphatidate cytidylyltransferase 2 (CDS2, O95674); CDP-diacylglycerol--glycerol-3-phosphate 3-phosphatidyltransferase, mitochondrial (PGS1, Q32NB8); Phosphatidylglycerophosphatase and protein-tyrosine phosphatase 1 (PTPMT1, Q8WUK0); Cardiolipin synthase (CRLS1, Q9UJA2); Glycerol-3-phosphate acyltransferase

## Genes in the diagram
GPAM

## Metabolites
CDP-DG(18:2(9Z,12Z)/22:5(7Z,10Z,13Z,16Z,19Z)); Coenzyme A; Cytidine monophosphate; Cytidine triphosphate; Dihydroxyacetone phosphate; Eicosatrienoyl-CoA; Glycerol 3-phosphate; Hydrogen Ion; LysoPA(18:1(9Z)/0:0); NAD; NADH; Oleoyl-CoA; PG(16:0/16:0); Phosphate; Pyrophosphate; Water

## References
PMID 16678169, PMID 21173190, PMID 22409430, PMID 18238778, PMID 24549054, PMID 7772607, PMID 14702039, PMID 17974005